One subsystem of OptFlux repository model iAF692, a genome-scale metabolic model of an organism that the file does not name: 1 reaction.
The model file names no subsystems; reactions are grouped by the subsystem or pathway that their identifiers have in BiGG, VMH, KEGG or MetaCyc, so a group may be only a fragment of its pathway.

reaction | equation | compartment | EC | gene rule | PMID
aldehyde dehydrogenase formaldehyde NAD | Formaldehyde + H2O + NAD+ → Formate + 2 H+ + NADH | cytosol | 1.2.1.46 | - | -

Subsystem: Redox Metabolism